ST32115_grampos_2022gapclosed (jeremymchacon/comets_protocols): Fatty acid synthesis
Organism: an organism or community that the file does not name
21 reactions and 11 genes.
The model file names no subsystems; reactions are grouped by the subsystem or pathway that their identifiers have in BiGG, VMH, KEGG or MetaCyc, so a group may be only a fragment of its pathway.

reaction | equation | compartment | EC | gene rule | PMID
C100SN: Fatty acid biosynthesis (n-C10:0) | Acetoacetyl-ACP + 11 H+ + 3 Malonyl-[acyl-carrier protein] + 8 NADPH => 3 Acyl carrier protein + 3 CO2 + Decanoyl-ACP (n-C10:0ACP) + 4 H2O + 8 NADP+ | cytosol | - | (G_ST2845481969 and ST2845487528) or (G_ST2845486691 and ST2845487528) | -
FASC120ACP: Fatty acid biosynthesis (n-C12:0) | Decanoyl-ACP (n-C10:0ACP) + 3 H+ + Malonyl-[acyl-carrier protein] + 2 NADPH => Acyl carrier protein + CO2 + Dodecanoyl-ACP (n-C12:0ACP) + H2O + 2 NADP+ | cytosol | - | (G_ST2845481969 and ST2845487528) or (G_ST2845486691 and ST2845487528) | -
FASC140ACP: Fatty acid biosynthesis (n-C14:0) | Dodecanoyl-ACP (n-C12:0ACP) + 3 H+ + Malonyl-[acyl-carrier protein] + 2 NADPH => Acyl carrier protein + CO2 + H2O + Myristoyl-ACP (n-C14:0ACP) + 2 NADP+ | cytosol | - | (G_ST2845481969 and ST2845487528) or (G_ST2845486691 and ST2845487528) | -
FASC160ACP: Fatty acid biosynthesis (n-C16:0) | 3 H+ + Malonyl-[acyl-carrier protein] + Myristoyl-ACP (n-C14:0ACP) + 2 NADPH => Acyl carrier protein + CO2 + H2O + 2 NADP+ + Palmitoyl-ACP (n-C16:0ACP) | cytosol | - | (G_ST2845481969 and ST2845487528) or (G_ST2845486691 and ST2845487528) | -
FASC180ACP: Fatty acid biosynthesis (n-C18:0) | 3 H+ + Malonyl-[acyl-carrier protein] + 2 NADPH + Palmitoyl-ACP (n-C16:0ACP) => Acyl carrier protein + CO2 + H2O + 2 NADP+ + Octadecanoyl-ACP (n-C18:0ACP) | cytosol | - | (G_ST2845481969 and ST2845487528) or (G_ST2845486691 and ST2845487528) | -
FASC200ACP: Fatty acid biosynthesis (n-C20:0) | 3 H+ + Malonyl-[acyl-carrier protein] + 2 NADPH + Octadecanoyl-ACP (n-C18:0ACP) => Acyl carrier protein + CO2 + H2O + 2 NADP+ + Eicosanoyl-ACP (n-C20:0) | cytosol | - | (G_ST2845481969 and ST2845487528) or (G_ST2845486691 and ST2845487528) | -
FASC181ACP: Fatty acid biosynthesis (n-C18:1) | 2 H+ + Malonyl-[acyl-carrier protein] + NADPH + Palmitoyl-ACP (n-C16:0ACP) => Acyl carrier protein + CO2 + H2O + NADP+ + Cis-octadec-11-enoyl-[acyl-carrier protein] (n-C18:1) | cytosol | - | (G_ST2845481969 and ST2845487528) or (G_ST2845486691 and ST2845487528) | -
KAS_HP2: KAS HP2 | 2 H+ + Malonyl-[acyl-carrier protein] + NADPH + Palmitoyl-ACP (n-C16:0ACP) => (R)-3-Hydroxyoctadecanoyl-[acyl-carrier protein] + Acyl carrier protein + CO2 + NADP+ | cytosol | - | G_ST2845481970 or (G_ST2845481969 and ST2845487528) or (G_ST2845486691 and ST2845487528) | -
FASC161ACP: Fatty acid biosynthesis (n-C16:1) | 2 H+ + Malonyl-[acyl-carrier protein] + Myristoyl-ACP (n-C14:0ACP) + NADPH => Acyl carrier protein + CO2 + H2O + Cis-hexadec-9-enoyl-[acyl-carrier protein] (n-C16:1) + NADP+ | cytosol | - | (G_ST2845481969 and ST2845487528) or (G_ST2845486691 and ST2845487528) | -
KAS_HP: KAS HP | 2 H+ + Malonyl-[acyl-carrier protein] + Myristoyl-ACP (n-C14:0ACP) + NADPH => R-3-hydroxypalmitoyl-[acyl-carrier protein] + Acyl carrier protein + CO2 + NADP+ | cytosol | - | (G_ST2845481969 and ST2845487528) or (G_ST2845486691 and ST2845487528) | -
FASC141ACP: Fatty acid biosynthesis (n-C14:1) | Dodecanoyl-ACP (n-C12:0ACP) + 2 H+ + Malonyl-[acyl-carrier protein] + NADPH => Acyl carrier protein + CO2 + H2O + NADP+ + Cis-tetradec-7-enoyl-[acyl-carrier protein] (n-C14:1) | cytosol | - | (G_ST2845481969 and ST2845487528) or (G_ST2845486691 and ST2845487528) | -
C180SN | Acetoacetyl-ACP + 23 H+ + 7 Malonyl-[acyl-carrier protein] + 16 NADPH => 7 Acyl carrier protein + 7 CO2 + 8 H2O + 16 NADP+ + Octadecanoyl-ACP (n-C18:0ACP) | cytosol | - | ST2845481970 | -
KAS1: B-ketoacyl synthetase (Iso-C14:0) | 14 H+ + 5 Malonyl-CoA + 10 NADPH + Isobutyryl-CoA => 5 CO2 + 6 CoA + 4 H2O + 10 NADP+ + Fatty acid (Iso-C14:0) | cytosol | 2.3.1.41 | (G_ST2845483495 and ST2845484968) or (G_ST2845481969 and ST2845481977 and ST2845483495) or (G_ST2845481967 and ST2845481969 and ST2845483495 and ST2845484968) | -
KAS11: B-ketoacyl synthetase (Iso-C17:0) | 17 H+ + 6 Malonyl-CoA + 12 NADPH + Isovaleryl-CoA => 6 CO2 + 7 CoA + 5 H2O + 12 NADP+ + Fatty acid (Iso-C17:0) | cytosol | 2.3.1.41 | (G_ST2845483495 and ST2845484968) or (G_ST2845481969 and ST2845481977 and ST2845483495) or (G_ST2845481967 and ST2845481969 and ST2845483495 and ST2845484968) | -
KAS12: B-ketoacyl synthetase (Anteiso-C17:0) | 17 H+ + 6 Malonyl-CoA + 12 NADPH + 2-Methylbutanoyl-CoA => 6 CO2 + 7 CoA + 5 H2O + 12 NADP+ + Fatty acid (Anteiso-C17:0) | cytosol | 2.3.1.41 | (G_ST2845481969 and ST2845483495) or (G_ST2845483495 and ST2845484968) or (G_ST2845481967 and ST2845481969 and ST2845483495 and ST2845484968) | -
KAS13: B-ketoacyl synthetase (octadecanoate) | Acetyl-CoA + 23 H+ + 8 Malonyl-CoA + 16 NADPH => 8 CO2 + 9 CoA + 7 H2O + 16 NADP+ + Octadecanoate (n-C18:0) | cytosol | 2.3.1.41 | (G_ST2845483495 and ST2845484968) or (G_ST2845481969 and ST2845481977 and ST2845483495) or (G_ST2845481967 and ST2845481969 and ST2845483495 and ST2845484968) | -
KAS17: B-ketoacyl synthetase (n-C18:1) | Acetyl-CoA + 22 H+ + 8 Malonyl-CoA + 15 NADPH => 8 CO2 + 9 CoA + 7 H2O + 15 NADP+ + Octadecenoate (n-C18:1) | cytosol | - | (G_ST2845483495 and ST2845484968) or (G_ST2845481969 and ST2845481977 and ST2845483495) or (G_ST2845481967 and ST2845481969 and ST2845483495 and ST2845484968) | -
KAS3: B-ketoacyl synthetase (Iso-C15:0) | 14 H+ + 5 Malonyl-CoA + 10 NADPH + Isovaleryl-CoA => 5 CO2 + 6 CoA + 4 H2O + 10 NADP+ + Fatty acid (Iso-C15:0) | cytosol | 2.3.1.41 | (G_ST2845483495 and ST2845484968) or (G_ST2845481969 and ST2845481977 and ST2845483495) or (G_ST2845481967 and ST2845481969 and ST2845483495 and ST2845484968) | -
KAS4: B-ketoacyl synthetase (Anteiso-C15:0) | 14 H+ + 5 Malonyl-CoA + 10 NADPH + 2-Methylbutanoyl-CoA => 5 CO2 + 6 CoA + 4 H2O + 10 NADP+ + Fatty acid (Anteiso-C15:0) | cytosol | 2.3.1.41 | (G_ST2845483495 and ST2845484968) or (G_ST2845481969 and ST2845481977 and ST2845483495) or (G_ST2845481967 and ST2845481969 and ST2845483495 and ST2845484968) | -
KAS6: B-ketoacyl synthetase (Iso-C16:0) | 17 H+ + 6 Malonyl-CoA + 12 NADPH + Isobutyryl-CoA => 6 CO2 + 7 CoA + 5 H2O + 12 NADP+ + Fatty acid (iso-C16:0) | cytosol | 2.3.1.41 | (G_ST2845483495 and ST2845484968) or (G_ST2845481969 and ST2845481977 and ST2845483495) or (G_ST2845481967 and ST2845481969 and ST2845483495 and ST2845484968) | -
KAS7: B-ketoacyl synthetase (n-C16:1) | Acetyl-CoA + 19 H+ + 7 Malonyl-CoA + 13 NADPH => 7 CO2 + 8 CoA + 6 H2O + Hexadecenoate (n-C16:1) + 13 NADP+ | cytosol | - | (G_ST2845483495 and ST2845484968) or (G_ST2845481969 and ST2845481977 and ST2845483495) or (G_ST2845481967 and ST2845481969 and ST2845483495 and ST2845484968) | -

Genes: G_ST2845481969, ST2845487528, G_ST2845486691, ST2845481970, G_ST2845483495, ST2845484968, ST2845481977, ST2845483495, G_ST2845481967, ST2845481969, G_ST2845481970